Phosphotransferase system (PTS) - Bacillus pumilus SH-B9
KEGG pathway bpus02060
Organism: Bacillus pumilus SH-B9 (Prokaryotes > Bacteria > Bacilli > Bacillus)
Derived from the reference map by orthology, which does not show that the pathway is active here.
Class: Environmental Information Processing > Membrane transport

## Interactions and regulation (reference wiring, genes placed by orthology)
  UP12_06710 [ptsI] activates UP12_06705 [ptsH] by phosphorylation.
  UP12_06705 [ptsH] activates UP12_09970 [crr], UP12_03915 [nagE], UP12_17755 [scrA]/UP12_01010 [scrA], UP12_18285 [bglF]/UP12_18625 [bglF]/UP12_01380 [bglF], the complex of UP12_03955 [treB] + UP12_09970 [crr], the complex of UP12_17995 [celB]/UP12_18165 [celB]/UP12_10770 [celB] + UP12_18000 [celA]/UP12_18150 [celA]/UP12_10780 [celA] + UP12_17990 [celC]/UP12_18145 [celC]/UP12_10775 [celC], UP12_02205 [cmtB]/UP12_02200 [mtlA], the complex of UP12_07460 [srlE] + UP12_07465 [srlB] + UP12_07455 [srlA], the complex of UP12_06200 [gatB] + gatC + UP12_06190 [gatA], the complex of UP12_09025 [ulaA] + UP12_09030 [ulaB] and UP12_06700 [ptsG] by phosphorylation.
  UP12_09970 [crr] is linked to D-Glucose 6-phosphate (relation type not given).
  UP12_06700 [ptsG] is linked to D-Glucose 6-phosphate (relation type not given).
  UP12_03915 [nagE] is linked to N-Acetyl-D-glucosamine 6-phosphate (relation type not given).
  UP12_09970 [crr] is linked to Maltose 6'-phosphate/D-Glucose 6-phosphate (relation type not given).
  UP12_18285 [bglF]/UP12_18625 [bglF]/UP12_01380 [bglF] is linked to Arbutin 6-phosphate/Salicin 6-phosphate (relation type not given).
  UP12_17755 [scrA]/UP12_01010 [scrA] is linked to Sucrose 6-phosphate (relation type not given).
  UP12_09970 [crr] is linked to Arbutin 6-phosphate/Salicin 6-phosphate/6-Phospho-beta-D-glucosyl-(1,4)-D-glucose (relation type not given).
  UP12_09970 [crr] is linked to N-Acetylmuramic acid 6-phosphate (relation type not given).
  The complex of UP12_03955 [treB] + UP12_09970 [crr] is linked to alpha,alpha'-Trehalose 6-phosphate (relation type not given).
  The complex of UP12_06200 [gatB] + gatC + UP12_06190 [gatA] is linked to Galactitol 1-phosphate (relation type not given).
  The complex of UP12_07460 [srlE] + UP12_07465 [srlB] + UP12_07455 [srlA] is linked to Sorbitol 6-phosphate (relation type not given).
  UP12_02205 [cmtB]/UP12_02200 [mtlA] is linked to D-Mannitol 1-phosphate (relation type not given).
  The complex of UP12_09025 [ulaA] + UP12_09030 [ulaB] is linked to L-Ascorbate 6-phosphate (relation type not given).
  The complex of UP12_17995 [celB]/UP12_18165 [celB]/UP12_10770 [celB] + UP12_18000 [celA]/UP12_18150 [celA]/UP12_10780 [celA] + UP12_17990 [celC]/UP12_18145 [celC]/UP12_10775 [celC] is linked to N,N'-Diacetylchitobiose 6'-phosphate/6-Phospho-beta-D-glucosyl-(1,4)-D-glucose (relation type not given).
  UP12_06705 [ptsH] activates UP12_09070 [fruA] group (UP12_09070 [fruA], UP12_01420 [fruA], UP12_06975 [fruA], UP12_01425 [fruAb], UP12_09065 [fruB], UP12_01430 [fruB]) by phosphorylation.
  D-Glucose is linked to UP12_09970 [crr] (relation type not given).
  UP12_06970 [fruK] is linked to beta-D-Fructose 1,6-bisphosphate (relation type not given).
  N-Acetyl-D-glucosamine is linked to UP12_03915 [nagE] (relation type not given).
  Maltose/D-Glucose is linked to UP12_09970 [crr] (relation type not given).
  D-Glucose/D-Glucoside is linked to UP12_06700 [ptsG] (relation type not given).
  Sucrose is linked to UP12_17755 [scrA]/UP12_01010 [scrA] (relation type not given).
  Arbutin/Salicin is linked to UP12_18285 [bglF]/UP12_18625 [bglF]/UP12_01380 [bglF] (relation type not given).
  Arbutin/Salicin/Cellobiose is linked to UP12_09970 [crr] (relation type not given).
  alpha,alpha-Trehalose is linked to the complex of UP12_03955 [treB] + UP12_09970 [crr] (relation type not given).
  N-Acetylmuramate is linked to UP12_09970 [crr] (relation type not given).
  D-Sorbitol is linked to the complex of UP12_07460 [srlE] + UP12_07465 [srlB] + UP12_07455 [srlA] (relation type not given).
  Galactitol is linked to the complex of UP12_06200 [gatB] + gatC + UP12_06190 [gatA] (relation type not given).
  Mannitol is linked to UP12_02205 [cmtB]/UP12_02200 [mtlA] (relation type not given).
  Ascorbate is linked to the complex of UP12_09025 [ulaA] + UP12_09030 [ulaB] (relation type not given).
  Cellobiose/Chitobiose is linked to the complex of UP12_17995 [celB]/UP12_18165 [celB]/UP12_10770 [celB] + UP12_18000 [celA]/UP12_18150 [celA]/UP12_10780 [celA] + UP12_17990 [celC]/UP12_18145 [celC]/UP12_10775 [celC] (relation type not given).

## Genes
  UP12_06710: phosphoenolpyruvate-protein phosphotransferase [K08483; EC 2.7.3.9]
  UP12_06705: phosphocarrier protein HPr [K02784]
  UP12_06700: PTS system glucose-specific transporter subunit IICBA [K20118; EC 2.7.1.199]
  UP12_09970: PTS glucose transporter subunit IIA [K02777; EC 2.7.1.-]
  UP12_03915: PTS sugar transporter [K02804; EC 2.7.1.193]
  UP12_17755: PTS system sucrose-specific transporter subuits IIBC [K02810; EC 2.7.1.211]
  UP12_01010: PTS sugar transporter subunit IIC [K02810; EC 2.7.1.211]
  UP12_18285: PTS beta-glucoside transporter subunit IIA [K02757; EC 2.7.1.-]
  UP12_18625: PTS beta-glucoside transporter subunit IIABC [K02757; EC 2.7.1.-]
  UP12_01380: PTS beta-glucoside transporter subunit IIABC [K02757; EC 2.7.1.-]
  UP12_03645: PTS alpha-glucoside transporter subunit IIBC [K02750; EC 2.7.1.208, 2.7.1.-]
  UP12_03955: trehalose permease IIC protein [K02819; EC 2.7.1.201]
  UP12_02205: PTS mannitol transporter subunit IIA [K02798; EC 2.7.1.197]
  UP12_02200: PTS system mannitol-specific transporter subunit IIBC [K02800; EC 2.7.1.197]
  UP12_17990: PTS cellobiose transporter subunit IIA [K02759; EC 2.7.1.196, 2.7.1.205]
  UP12_18145: PTS cellobiose transporter subunit IIA [K02759; EC 2.7.1.196, 2.7.1.205]
  UP12_10775: PTS dihydroxyacetone transporter [K02759; EC 2.7.1.196, 2.7.1.205]
  UP12_18000: PTS mannose transporter subunit IIB [K02760; EC 2.7.1.196, 2.7.1.205]
  UP12_18150: PTS cellobiose transporter subunit IIB [K02760; EC 2.7.1.196, 2.7.1.205]
  UP12_10780: PTS mannose transporter subunit IIB [K02760; EC 2.7.1.196, 2.7.1.205]
  UP12_17995: oligo-beta-mannoside permease IIC protein [K02761]
  UP12_18165: PTS lactose transporter subunit IIC [K02761]
  UP12_10770: oligo-beta-mannoside permease IIC protein [K02761]
  UP12_07465: PTS sorbitol transporter subunit IIA [K02781; EC 2.7.1.198]
  UP12_07460: PTS sorbitol transporter subunit IIB [K02782; EC 2.7.1.198]
  UP12_07455: PTS sorbitol transporter subunit IIC [K02783]
  UP12_06190: PTS lichenan transporter subunit IIC [K02773; EC 2.7.1.200]
  UP12_06200: PTS galactitol transporter subunit IIB [K02774; EC 2.7.1.200]
  gatC (UP12_06195): PTS system galactitol-specific transporter subunit IIC [K02775]
  UP12_09030: PTS lactose transporter subunit IIB [K02822; EC 2.7.1.194]
  UP12_09025: PTS beta-glucoside transporter subunit IIBC [K03475]
  UP12_09070: PTS fructose transporter subunit IIC [K02770; EC 2.7.1.202]
  UP12_01420: FruA [K02770; EC 2.7.1.202]
  UP12_06975: PTS fructose transporter subunit IIA [K02770; EC 2.7.1.202]
  UP12_01425: PTS fructose transporter subunit IIB [K02769; EC 2.7.1.202]
  UP12_09065: PTS fructose transporter subunit IIBC [K02768; EC 2.7.1.202]
  UP12_01430: PTS glucose transporter subunit IIA [K02768; EC 2.7.1.202]
  UP12_06970: phosphofructokinase [K00882; EC 2.7.1.56]
